One subsystem of Lactobacillus plantarum strain Nizo2726 (Tjmoutinho/Lactobacillus), a genome-scale metabolic model of Lactiplantibacillus plantarum: 109 reactions and 122 genes.
The model file names no subsystems; reactions are grouped by the subsystem or pathway that their identifiers have in BiGG, VMH, KEGG or MetaCyc, so a group may be only a fragment of its pathway.

1. hydrogenase (ubiquinone-8: 2 protons), EC 1.18.99.1
   2 H+ [cytosol] + H2 [cytosol] + Ubiquinone-8 [cytosol] => 2 H+ [extracellular] + Ubiquinol-8 [cytosol]
   Genes: 1590_._206_._peg_._1881

2. L-methionine R-oxide transport via ABC system
   H2O [cytosol] + ATP [cytosol] + L-methionine R-oxide [extracellular] => ADP [cytosol] + Phosphate [cytosol] + H+ [cytosol] + L-methionine R-oxide [cytosol]
   Genes: (1590_._206_._peg_._1053 or 1590_._206_._peg_._1527 or 1590_._206_._peg_._363) and (1590_._206_._peg_._1055 or 1590_._206_._peg_._1526 or 1590_._206_._peg_._362)

3. Lead (Pb+2) ABC transporter
   H2O [cytosol] + ATP [cytosol] + Pb [cytosol] => ADP [cytosol] + Phosphate [cytosol] + H+ [cytosol] + Pb [extracellular]
   Genes: 1590_._206_._peg_._2062 or 1590_._206_._peg_._2090 or 1590_._206_._peg_._2439

4. glycine transport in/out via proton symport, EC 2.A.3.1.-
   Glycine [extracellular] + H+ [extracellular] <=> Glycine [cytosol] + H+ [cytosol]
   Genes: 1590_._206_._peg_._1619 or 1590_._206_._peg_._2070 or 1590_._206_._peg_._426

5. oligopeptide-transporting ATPase, EC 3.6.3.23, 3.A.1.5.-
   H2O [cytosol] + ATP [cytosol] + L-alanylglycine [extracellular] => ADP [cytosol] + Phosphate [cytosol] + H+ [cytosol] + L-alanylglycine [cytosol]
   Genes: 1590_._206_._peg_._2035 or 1590_._206_._peg_._2033 or 1590_._206_._peg_._2034 or (1590_._206_._peg_._2031 or 1590_._206_._peg_._2355 or 1590_._206_._peg_._550 or 1590_._206_._peg_._783 or 1590_._206_._peg_._844 or 1590_._206_._peg_._936 or 1590_._206_._peg_._937)

6. Dipeptide transport via ABC system (ala-thr), EC 3.A.1.5.-
   H2O [cytosol] + ATP [cytosol] + ala-L-Thr-L [extracellular] => ADP [cytosol] + Phosphate [cytosol] + H+ [cytosol] + ala-L-Thr-L [cytosol]
   Genes: 1590_._206_._peg_._2035 or 1590_._206_._peg_._2033 or 1590_._206_._peg_._2034 or (1590_._206_._peg_._2031 or 1590_._206_._peg_._2355 or 1590_._206_._peg_._550 or 1590_._206_._peg_._783 or 1590_._206_._peg_._844 or 1590_._206_._peg_._936 or 1590_._206_._peg_._937)

7. Dipeptide transport via ABC system (ala-glu), EC 3.A.1.5.-
   H2O [cytosol] + ATP [cytosol] + ala-L-glu-L [extracellular] => ADP [cytosol] + Phosphate [cytosol] + H+ [cytosol] + ala-L-glu-L [cytosol]
   Genes: 1590_._206_._peg_._2035 or 1590_._206_._peg_._2033 or 1590_._206_._peg_._2034 or (1590_._206_._peg_._2031 or 1590_._206_._peg_._2355 or 1590_._206_._peg_._550 or 1590_._206_._peg_._783 or 1590_._206_._peg_._844 or 1590_._206_._peg_._936 or 1590_._206_._peg_._937)

8. salicin transport via PEP:Pyr PTS
   Phosphoenolpyruvate [cytosol] + Salicin [extracellular] <=> Pyruvate [cytosol] + Salicin-6P [cytosol]
   Genes: (1590_._206_._peg_._1686 or 1590_._206_._peg_._1704 or 1590_._206_._peg_._2207 or 1590_._206_._peg_._2220) and (1590_._206_._peg_._1686 or 1590_._206_._peg_._1704 or 1590_._206_._peg_._2207 or 1590_._206_._peg_._2220 or 1590_._206_._peg_._3066) and (1590_._206_._peg_._1686 or 1590_._206_._peg_._1704 or 1590_._206_._peg_._2207 or 1590_._206_._peg_._2220 or 1590_._206_._peg_._3066 or 1590_._206_._peg_._55) and 1590_._206_._peg_._2041

9. D-glucosamine transport via PEP:Pyr PTS
   Phosphoenolpyruvate [cytosol] + GLUM [extracellular] <=> Pyruvate [cytosol] + D-Glucosamine phosphate [cytosol]
   Genes: 1590_._206_._peg_._2041

10. D-fructose transport via PEP:Pyr PTS
   Phosphoenolpyruvate [cytosol] + D-Fructose [extracellular] <=> Pyruvate [cytosol] + D-fructose-1-phosphate [cytosol]
   Genes: (1590_._206_._peg_._2211 or 1590_._206_._peg_._2735) and (1590_._206_._peg_._2211 or 1590_._206_._peg_._2735) and 1590_._206_._peg_._2041 and 1590_._206_._peg_._2735

11. mannitol transport via PEP:Pyr PTS
   Phosphoenolpyruvate [cytosol] + D-Mannitol [extracellular] <=> Pyruvate [cytosol] + D-mannitol-1-phosphate [cytosol]
   Genes: 1590_._206_._peg_._2041 and 1590_._206_._peg_._964 and 1590_._206_._peg_._964 and 1590_._206_._peg_._966

12. maltose transport via PEP:Pyr PTS
   Phosphoenolpyruvate [cytosol] + Maltose [extracellular] <=> Pyruvate [cytosol] + maltose-6-phosphate [cytosol]
   Genes: 1590_._206_._peg_._2041

13. sucrose transport via PEP:Pyr PTS
   Phosphoenolpyruvate [cytosol] + Sucrose [extracellular] <=> Pyruvate [cytosol] + 6-Phosphosucrose [cytosol]
   Genes: (1590_._206_._peg_._3056 or 1590_._206_._peg_._925) and (1590_._206_._peg_._3056 or 1590_._206_._peg_._925) and 1590_._206_._peg_._2041

14. Galactitol transport via PEP:Pyr PTS
   Phosphoenolpyruvate [cytosol] + Dulcose [extracellular] <=> Pyruvate [cytosol] + Galactitol 1-phosphate [cytosol]
   Genes: (1590_._206_._peg_._2237 or 1590_._206_._peg_._2287) and 1590_._206_._peg_._2041 and 1590_._206_._peg_._2238

15. N-Acetyl-D-glucosamine transport via PEP:Pyr PTS
   Phosphoenolpyruvate [cytosol] + N-Acetyl-D-glucosamine [extracellular] <=> Pyruvate [cytosol] + N-Acetyl-D-glucosamine 6-phosphate [cytosol]
   Genes: (1590_._206_._peg_._1442 or 1590_._206_._peg_._2500) and (1590_._206_._peg_._1442 or 1590_._206_._peg_._2500) and 1590_._206_._peg_._2041

16. arbutin transport via PEP:Pyr PTS
   Phosphoenolpyruvate [cytosol] + Ursin [extracellular] <=> Pyruvate [cytosol] + Arbutin-6P [cytosol]
   Genes: (1590_._206_._peg_._1686 or 1590_._206_._peg_._1704 or 1590_._206_._peg_._2207 or 1590_._206_._peg_._2220) and (1590_._206_._peg_._1686 or 1590_._206_._peg_._1704 or 1590_._206_._peg_._2207 or 1590_._206_._peg_._2220 or 1590_._206_._peg_._3066) and (1590_._206_._peg_._1686 or 1590_._206_._peg_._1704 or 1590_._206_._peg_._2207 or 1590_._206_._peg_._2220 or 1590_._206_._peg_._3066 or 1590_._206_._peg_._55) and 1590_._206_._peg_._2041

17. D-sorbitol transport via PEP:Pyr PTS
   Phosphoenolpyruvate [cytosol] + Sorbitol [extracellular] <=> Pyruvate [cytosol] + Sorbitol 6-phosphate [cytosol]
   Genes: 1590_._206_._peg_._2041 and 1590_._206_._peg_._2326 and 1590_._206_._peg_._2328

18. D-mannose transport via PEP:Pyr PTS
   Phosphoenolpyruvate [cytosol] + D-Mannose [extracellular] <=> Pyruvate [cytosol] + D-mannose-6-phosphate [cytosol]
   Genes: 1590_._206_._peg_._2924 or ((1590_._206_._peg_._2920 or 1590_._206_._peg_._2921 or 1590_._206_._peg_._2926) and (1590_._206_._peg_._2920 or 1590_._206_._peg_._2921 or 1590_._206_._peg_._2926) and 1590_._206_._peg_._2041 and 1590_._206_._peg_._2925)

19. D-glucose transport via PEP:Pyr PTS
   D-Glucose [extracellular] + Phosphoenolpyruvate [cytosol] <=> Pyruvate [cytosol] + D-glucose-6-phosphate [cytosol]
   Genes: 1590_._206_._peg_._2041

20. trehalose transport via PEP:Pyr PTS
   Phosphoenolpyruvate [cytosol] + TRHL [extracellular] <=> Pyruvate [cytosol] + Trehalose 6-phosphate [cytosol]
   Genes: (1590_._206_._peg_._3080 or 1590_._206_._peg_._985 or 1590_._206_._peg_._986) and (1590_._206_._peg_._3080 or 1590_._206_._peg_._985 or 1590_._206_._peg_._986) and 1590_._206_._peg_._2041

21. cellobiose transport via PEP:Pyr PTS
   Phosphoenolpyruvate [cytosol] + CELB [extracellular] <=> Pyruvate [cytosol] + cellobiose 6-phoshate [cytosol]
   Genes: ((1590_._206_._peg_._1003 or 1590_._206_._peg_._1122 or 1590_._206_._peg_._1126 or 1590_._206_._peg_._1904 or 1590_._206_._peg_._2202 or 1590_._206_._peg_._2465 or 1590_._206_._peg_._56 or 1590_._206_._peg_._728) and (1590_._206_._peg_._1236 or 1590_._206_._peg_._54)) or (1590_._206_._peg_._1235 or 1590_._206_._peg_._2466 or 1590_._206_._peg_._55)

22. Cadmium-translocating P-type ATPase, EC 3.6.3.3, 3.6.3.46, 3.A.3.-.-
   H2O [cytosol] + ATP [cytosol] + Cd2+ [cytosol] => ADP [cytosol] + Phosphate [cytosol] + H+ [cytosol] + Cd2+ [extracellular]
   Genes: 1590_._206_._peg_._2062 or 1590_._206_._peg_._2090 or 1590_._206_._peg_._2439

23. ATP phosphohydrolase (glycerol-3-phosphate-importing), EC 3.6.3.20, 7.6.2.j
   H2O [cytosol] + ATP [cytosol] + Glycerol-3-phosphate [extracellular] => ADP [cytosol] + Phosphate [cytosol] + H+ [cytosol] + Glycerol-3-phosphate [cytosol]
   Genes: 1590_._206_._peg_._4 or 1590_._206_._peg_._3

24. H2Ot5
   H2O [cytosol] => H2O [extracellular]

25. Na+/glutamate symport
   L-Glutamate [extracellular] + Na+ [extracellular] <=> L-Glutamate [cytosol] + Na+ [cytosol]
   Genes: 1590_._206_._peg_._689

26. L-arabinose transport via proton symport
   H+ [extracellular] + L-Arabinose [extracellular] <=> H+ [cytosol] + L-Arabinose [cytosol]
   Genes: 1590_._206_._peg_._2247

27. oligopeptide-transporting ATPase, EC 3.6.3.23, 3.A.1.5.-
   H2O [cytosol] + ATP [cytosol] + Cys-Gly [extracellular] => ADP [cytosol] + Phosphate [cytosol] + H+ [cytosol] + Cys-Gly [cytosol]
   Genes: 1590_._206_._peg_._2035 or 1590_._206_._peg_._2033 or 1590_._206_._peg_._2034 or (1590_._206_._peg_._2031 or 1590_._206_._peg_._2355 or 1590_._206_._peg_._550 or 1590_._206_._peg_._783 or 1590_._206_._peg_._844 or 1590_._206_._peg_._936 or 1590_._206_._peg_._937)

28. D-gluconate transport via proton symport, reversible
   H+ [extracellular] + GLCN [extracellular] <=> H+ [cytosol] + GLCN [cytosol]
   Genes: 1590_._206_._peg_._2020

29. Ammonia transport via diffusion
   NH3 [extracellular] <=> NH3 [cytosol]
   Genes: 1590_._206_._peg_._1064

30. iron (II) transport via ABC system
   H2O [cytosol] + ATP [cytosol] + Fe2+ [extracellular] => ADP [cytosol] + Phosphate [cytosol] + H+ [cytosol] + Fe2+ [cytosol]
   Genes: 1590_._206_._peg_._111

31. oligopeptide-transporting ATPase, EC 3.6.3.23, 3.A.1.5.-
   H2O [cytosol] + ATP [cytosol] + Gly-Met [extracellular] => ADP [cytosol] + Phosphate [cytosol] + H+ [cytosol] + Gly-Met [cytosol]
   Genes: 1590_._206_._peg_._2035 or 1590_._206_._peg_._2033 or 1590_._206_._peg_._2034 or (1590_._206_._peg_._2031 or 1590_._206_._peg_._2355 or 1590_._206_._peg_._550 or 1590_._206_._peg_._783 or 1590_._206_._peg_._844 or 1590_._206_._peg_._936 or 1590_._206_._peg_._937)

32. phosphate-transporting ATPase, EC 3.6.3.27, 3.A.1.7.-, 7.3.2.1
   H2O [cytosol] + ATP [cytosol] + Phosphate [extracellular] <=> ADP [cytosol] + 2 Phosphate [cytosol] + H+ [cytosol]
   Genes: (1590_._206_._peg_._581 or 1590_._206_._peg_._582) and (1590_._206_._peg_._585 or 1590_._206_._peg_._595) and 1590_._206_._peg_._583 and 1590_._206_._peg_._584

33. nonpolar-amino-acid-transporting ATPase, EC 3.6.3.22
   H2O [cytosol] + ATP [cytosol] + L-Methionine [extracellular] => ADP [cytosol] + Phosphate [cytosol] + L-Methionine [cytosol] + H+ [cytosol]
   Genes: (1590_._206_._peg_._1053 or 1590_._206_._peg_._1527 or 1590_._206_._peg_._363) and (1590_._206_._peg_._1055 or 1590_._206_._peg_._1526 or 1590_._206_._peg_._362)

34. cytochrome oxidase bo3 (ubiquinol-8: 2.5 protons)
   0.5 O2 [cytosol] + 2.5 H+ [cytosol] + Ubiquinol-8 [cytosol] => H2O [cytosol] + 2.5 H+ [extracellular] + Ubiquinone-8 [cytosol]
   Genes: 1590_._206_._peg_._1881 and 1590_._206_._peg_._1882

35. Choline ABC transport
   H2O [cytosol] + ATP [cytosol] + Choline sulfate [extracellular] => ADP [cytosol] + Phosphate [cytosol] + H+ [cytosol] + Choline sulfate [cytosol]
   Genes: 1590_._206_._peg_._239

36. zinc transport via ABC system, EC 3.A.1.15.-, 7.2.2.s
   H2O [cytosol] + ATP [cytosol] + Zn2+ [extracellular] => ADP [cytosol] + Phosphate [cytosol] + Zn2+ [cytosol] + H+ [cytosol]
   Genes: 1590_._206_._peg_._1150

37. choline transport via ABC system
   H2O [cytosol] + ATP [cytosol] + Choline [extracellular] => ADP [cytosol] + Phosphate [cytosol] + H+ [cytosol] + Choline [cytosol]
   Genes: 1590_._206_._peg_._239

38. oligopeptide-transporting ATPase, EC 3.6.3.23, 3.A.1.5.-
   H2O [cytosol] + ATP [cytosol] + ala-L-asp-L [extracellular] => ADP [cytosol] + Phosphate [cytosol] + H+ [cytosol] + ala-L-asp-L [cytosol]
   Genes: 1590_._206_._peg_._2035 or 1590_._206_._peg_._2033 or 1590_._206_._peg_._2034 or (1590_._206_._peg_._2031 or 1590_._206_._peg_._2355 or 1590_._206_._peg_._550 or 1590_._206_._peg_._783 or 1590_._206_._peg_._844 or 1590_._206_._peg_._936 or 1590_._206_._peg_._937)

39. Gly-Phe ABC transporters, EC 3.A.1.5.-
   H2O [cytosol] + ATP [cytosol] + Gly-Phe [extracellular] => ADP [cytosol] + Phosphate [cytosol] + H+ [cytosol] + Gly-Phe [cytosol]
   Genes: 1590_._206_._peg_._2035 or 1590_._206_._peg_._2033 or 1590_._206_._peg_._2034 or (1590_._206_._peg_._2031 or 1590_._206_._peg_._2355 or 1590_._206_._peg_._550 or 1590_._206_._peg_._783 or 1590_._206_._peg_._844 or 1590_._206_._peg_._936 or 1590_._206_._peg_._937)

40. D-serine transport via proton symport, EC 2.A.3.1.-
   H+ [extracellular] + D-Serine [extracellular] <=> H+ [cytosol] + D-Serine [cytosol]
   Genes: 1590_._206_._peg_._1619 or 1590_._206_._peg_._2070 or 1590_._206_._peg_._426

41. SERt2, EC 2.A.42.-.-
   L-Serine [extracellular] + H+ [extracellular] <=> L-Serine [cytosol] + H+ [cytosol]
   Genes: (1590_._206_._peg_._1619 or 1590_._206_._peg_._2070 or 1590_._206_._peg_._426) or 1590_._206_._peg_._1165

42. D-xylose transport in via proton symport
   H+ [extracellular] + Xylose [extracellular] <=> H+ [cytosol] + Xylose [cytosol]
   Genes: 1590_._206_._peg_._2247 or (1590_._206_._peg_._1044 or 1590_._206_._peg_._1763)

43. ferrichrome transport via ABC system
   H2O [cytosol] + ATP [cytosol] + Ferrichrome [extracellular] => ADP [cytosol] + Phosphate [cytosol] + H+ [cytosol] + Ferrichrome [cytosol]
   Genes: 1590_._206_._peg_._2390

44. D-methionine transport via ABC system, EC 7.4.2.j
   H2O [cytosol] + ATP [cytosol] + D-Methionine [extracellular] => ADP [cytosol] + Phosphate [cytosol] + H+ [cytosol] + D-Methionine [cytosol]
   Genes: (1590_._206_._peg_._1053 or 1590_._206_._peg_._1527 or 1590_._206_._peg_._363) and (1590_._206_._peg_._1055 or 1590_._206_._peg_._1526 or 1590_._206_._peg_._362)

45. Butyro-betaine ABC transport
   H2O [cytosol] + ATP [cytosol] + Butyro-betaine [extracellular] => ADP [cytosol] + Phosphate [cytosol] + H+ [cytosol] + Butyro-betaine [cytosol]
   Genes: 1590_._206_._peg_._1080 and 1590_._206_._peg_._1080 and 1590_._206_._peg_._1081

46. Gly-Cys ABC transporters, EC 3.A.1.5.-
   H2O [cytosol] + ATP [cytosol] + Gly-Cys [extracellular] => ADP [cytosol] + Phosphate [cytosol] + H+ [cytosol] + Gly-Cys [cytosol]
   Genes: 1590_._206_._peg_._2035 or 1590_._206_._peg_._2033 or 1590_._206_._peg_._2034 or (1590_._206_._peg_._2031 or 1590_._206_._peg_._2355 or 1590_._206_._peg_._550 or 1590_._206_._peg_._783 or 1590_._206_._peg_._844 or 1590_._206_._peg_._936 or 1590_._206_._peg_._937)

47. Xanthine ion-coupled transport, EC 2.A.40.-.-
   H+ [extracellular] + XAN [extracellular] <=> H+ [cytosol] + XAN [cytosol]
   Genes: 1590_._206_._peg_._1299

48. oligopeptide-transporting ATPase, EC 3.6.3.23, 3.A.1.5.-
   H2O [cytosol] + ATP [cytosol] + Gly-Gln [extracellular] => ADP [cytosol] + Phosphate [cytosol] + H+ [cytosol] + Gly-Gln [cytosol]
   Genes: 1590_._206_._peg_._2035 or 1590_._206_._peg_._2033 or 1590_._206_._peg_._2034 or (1590_._206_._peg_._2031 or 1590_._206_._peg_._2355 or 1590_._206_._peg_._550 or 1590_._206_._peg_._783 or 1590_._206_._peg_._844 or 1590_._206_._peg_._936 or 1590_._206_._peg_._937)

49. allantoin transport in via proton symport
   H+ [extracellular] + Allantoin [extracellular] <=> H+ [cytosol] + Allantoin [cytosol]
   Genes: 1590_._206_._peg_._2098

50. riboflavin transport in via proton symport
   H+ [extracellular] + Riboflavin [extracellular] <=> H+ [cytosol] + Riboflavin [cytosol]
   Genes: 1590_._206_._peg_._490

51. D-alanine transport via proton symport, EC 2.A.3.1.-
   H+ [extracellular] + D-Alanine [extracellular] <=> H+ [cytosol] + D-Alanine [cytosol]
   Genes: (1590_._206_._peg_._1619 or 1590_._206_._peg_._2070 or 1590_._206_._peg_._426) or (1590_._206_._peg_._1619 or 1590_._206_._peg_._2070 or 1590_._206_._peg_._426)

52. D-galactose transport in via proton symport
   H+ [extracellular] + Galactose [extracellular] <=> H+ [cytosol] + Galactose [cytosol]
   Genes: 1590_._206_._peg_._2247

53. cytosine transport in via proton symport
   H+ [extracellular] + Cytosine [extracellular] <=> H+ [cytosol] + Cytosine [cytosol]
   Genes: 1590_._206_._peg_._2098

54. Na+/malate symporter
   L-Malate [extracellular] + Na+ [extracellular] <=> L-Malate [cytosol] + Na+ [cytosol]
   Genes: 1590_._206_._peg_._1862 or 1590_._206_._peg_._812

55. a-ketoglutarate/malate translocator, extracellular
   2-Oxoglutarate [cytosol] + L-Malate [extracellular] <=> 2-Oxoglutarate [extracellular] + L-Malate [cytosol]
   Genes: 1590_._206_._peg_._1850

56. Transport of a-ketoglutarate, extracellular, EC 2.A.1.6.-
   2-Oxoglutarate [extracellular] + H+ [extracellular] <=> 2-Oxoglutarate [cytosol] + H+ [cytosol]
   Genes: 1590_._206_._peg_._1862 or 1590_._206_._peg_._812

57. Maltose permease MAL31, EC 2.A.56.-.-
   H+ [extracellular] + L-Malate [extracellular] <=> H+ [cytosol] + L-Malate [cytosol]
   Genes: 1590_._206_._peg_._1862 or 1590_._206_._peg_._812

58. Thiamine transporter
   H+ [extracellular] + Thiamin [extracellular] <=> H+ [cytosol] + Thiamin [cytosol]
   Genes: 1590_._206_._peg_._2098

59. L-lactate reversible transport via proton symport
   H+ [extracellular] + L-Lactate [extracellular] <=> H+ [cytosol] + L-Lactate [cytosol]
   Genes: 1590_._206_._peg_._429

60. L-lysine reversible transport via proton symport
   L-Lysine [extracellular] + H+ [extracellular] <=> L-Lysine [cytosol] + H+ [cytosol]
   Genes: 1590_._206_._peg_._1788

61. Glycine betaine transport via ABC system, EC 3.A.1.12.-
   H2O [cytosol] + ATP [cytosol] + BET [extracellular] => ADP [cytosol] + Phosphate [cytosol] + H+ [cytosol] + BET [cytosol]
   Genes: (1590_._206_._peg_._1080 and 1590_._206_._peg_._1080 and 1590_._206_._peg_._1081) or 1590_._206_._peg_._1081

62. Gly-Try ABC transporters, EC 3.A.1.5.-
   H2O [cytosol] + ATP [cytosol] + Gly-Tyr [extracellular] => ADP [cytosol] + Phosphate [cytosol] + H+ [cytosol] + Gly-Tyr [cytosol]
   Genes: 1590_._206_._peg_._2035 or 1590_._206_._peg_._2033 or 1590_._206_._peg_._2034 or (1590_._206_._peg_._2031 or 1590_._206_._peg_._2355 or 1590_._206_._peg_._550 or 1590_._206_._peg_._783 or 1590_._206_._peg_._844 or 1590_._206_._peg_._936 or 1590_._206_._peg_._937)

63. ATP phosphohydrolase (ferric-ion-transporting), EC 3.6.3.30, 7.2.2.e
   H2O [cytosol] + ATP [cytosol] + fe3 [extracellular] => ADP [cytosol] + Phosphate [cytosol] + H+ [cytosol] + fe3 [cytosol]

64. Proton sodium antiport
   H+ [cytosol] + Na+ [extracellular] <=> H+ [extracellular] + Na+ [cytosol]
   Genes: (1590_._206_._peg_._1098 or 1590_._206_._peg_._2254 or 1590_._206_._peg_._682) or (1590_._206_._peg_._1328 or 1590_._206_._peg_._1380 or 1590_._206_._peg_._1701 or 1590_._206_._peg_._740) or (1590_._206_._peg_._1328 or 1590_._206_._peg_._1380 or 1590_._206_._peg_._1701 or 1590_._206_._peg_._740)

65. Nitrate reductase (Menaquinol-8)
   2 H+ [cytosol] + Nitrate [cytosol] + Menaquinol 8 [cytosol] <=> H2O [cytosol] + 2 H+ [extracellular] + Nitrite [cytosol] + Menaquinone 8 [cytosol]
   Genes: 1590_._206_._peg_._141 and 1590_._206_._peg_._142 and 1590_._206_._peg_._143 and 1590_._206_._peg_._144

66. manganese transport in via proton symport, EC 2.A.55.-.-
   Mn2+ [extracellular] + H+ [extracellular] => Mn2+ [cytosol] + H+ [cytosol]
   Genes: 1590_._206_._peg_._2480 or 1590_._206_._peg_._625 or 1590_._206_._peg_._992 or 1590_._206_._peg_._993

67. cobalt transport in/out via permease (no H+)
   Co2+ [cytosol] <=> Co2+ [extracellular]
   Genes: 1590_._206_._peg_._2826 or 1590_._206_._peg_._771

68. Nitrate reductase (Ubiquinol-8), EC 1.7.99.4
   2 H+ [cytosol] + Nitrate [cytosol] + Ubiquinol-8 [cytosol] => H2O [cytosol] + 2 H+ [extracellular] + Nitrite [cytosol] + Ubiquinone-8 [cytosol]
   Genes: 1590_._206_._peg_._141 and 1590_._206_._peg_._142 and 1590_._206_._peg_._143 and 1590_._206_._peg_._144

69. arsenobetaine transport in via ABC system
   H2O [cytosol] + ATP [cytosol] + ARSENOBETAINE [extracellular] => ADP [cytosol] + Phosphate [cytosol] + H+ [cytosol] + ARSENOBETAINE [cytosol]
   Genes: 1590_._206_._peg_._1080 and 1590_._206_._peg_._1080 and 1590_._206_._peg_._1081

70. L-methionine S-oxide transport via ABC system
   H2O [cytosol] + ATP [cytosol] + L-Methionine S-oxide [extracellular] => ADP [cytosol] + Phosphate [cytosol] + H+ [cytosol] + L-Methionine S-oxide [cytosol]
   Genes: (1590_._206_._peg_._1053 or 1590_._206_._peg_._1527 or 1590_._206_._peg_._363) and (1590_._206_._peg_._1055 or 1590_._206_._peg_._1526 or 1590_._206_._peg_._362)

71. Mercury (Hg+2) ABC transporter
   H2O [cytosol] + ATP [cytosol] + Hg2+ [cytosol] => ADP [cytosol] + Phosphate [cytosol] + H+ [cytosol] + Hg2+ [extracellular]
   Genes: 1590_._206_._peg_._2062 or 1590_._206_._peg_._2090 or 1590_._206_._peg_._2439

72. oligopeptide-transporting ATPase, EC 3.6.3.23, 3.A.1.5.-
   H2O [cytosol] + ATP [cytosol] + Ala-Leu [extracellular] => ADP [cytosol] + Phosphate [cytosol] + H+ [cytosol] + Ala-Leu [cytosol]
   Genes: 1590_._206_._peg_._2035 or 1590_._206_._peg_._2033 or 1590_._206_._peg_._2034 or (1590_._206_._peg_._2031 or 1590_._206_._peg_._2355 or 1590_._206_._peg_._550 or 1590_._206_._peg_._783 or 1590_._206_._peg_._844 or 1590_._206_._peg_._936 or 1590_._206_._peg_._937)

73. oligopeptide-transporting ATPase, EC 3.6.3.23
   H2O [cytosol] + ATP [cytosol] + gly-asp-L [extracellular] => ADP [cytosol] + Phosphate [cytosol] + H+ [cytosol] + gly-asp-L [cytosol]
   Genes: 1590_._206_._peg_._2035 or 1590_._206_._peg_._2033 or 1590_._206_._peg_._2034 or (1590_._206_._peg_._2031 or 1590_._206_._peg_._2355 or 1590_._206_._peg_._550 or 1590_._206_._peg_._783 or 1590_._206_._peg_._844 or 1590_._206_._peg_._936 or 1590_._206_._peg_._937)

74. cytochrome oxidase bd (menaquinol-8: 2 protons)
   0.5 O2 [cytosol] + 2 H+ [cytosol] + Menaquinol 8 [cytosol] => H2O [cytosol] + 2 H+ [extracellular] + Menaquinone 8 [cytosol]
   Genes: 1590_._206_._peg_._1881 or 1590_._206_._peg_._1882

75. monosaccharide-transporting ATPase, EC 3.6.3.17
   H2O [cytosol] + ATP [cytosol] + D-Ribose [extracellular] => ADP [cytosol] + Phosphate [cytosol] + H+ [cytosol] + D-Ribose [cytosol]
   Genes: 1590_._206_._peg_._2332

76. Hypoxanthine ion-coupled transport
   H+ [extracellular] + HYXN [extracellular] <=> H+ [cytosol] + HYXN [cytosol]
   Genes: 1590_._206_._peg_._1297 or 1590_._206_._peg_._1654

77. Crotono-betaine ABC transport
   H2O [cytosol] + ATP [cytosol] + crotonobetaine [extracellular] => ADP [cytosol] + Phosphate [cytosol] + H+ [cytosol] + crotonobetaine [cytosol]
   Genes: 1590_._206_._peg_._1080 and 1590_._206_._peg_._1080 and 1590_._206_._peg_._1081

78. Dipeptide transport via ABC system (gly-pro-L), EC 3.A.1.5.-
   H2O [cytosol] + ATP [cytosol] + gly-pro-L [extracellular] => ADP [cytosol] + Phosphate [cytosol] + H+ [cytosol] + gly-pro-L [cytosol]
   Genes: 1590_._206_._peg_._2035 or 1590_._206_._peg_._2033 or 1590_._206_._peg_._2034 or (1590_._206_._peg_._2031 or 1590_._206_._peg_._2355 or 1590_._206_._peg_._550 or 1590_._206_._peg_._783 or 1590_._206_._peg_._844 or 1590_._206_._peg_._936 or 1590_._206_._peg_._937)

79. Gly-Leu ABC transporters, EC 3.A.1.5.-
   H2O [cytosol] + ATP [cytosol] + Gly-Leu [extracellular] => ADP [cytosol] + Phosphate [cytosol] + H+ [cytosol] + Gly-Leu [cytosol]
   Genes: 1590_._206_._peg_._2035 or 1590_._206_._peg_._2033 or 1590_._206_._peg_._2034 or (1590_._206_._peg_._2031 or 1590_._206_._peg_._2355 or 1590_._206_._peg_._550 or 1590_._206_._peg_._783 or 1590_._206_._peg_._844 or 1590_._206_._peg_._936 or 1590_._206_._peg_._937)

80. Biotin ABC transporter
   H2O [cytosol] + ATP [cytosol] + BIOT [extracellular] => ADP [cytosol] + Phosphate [cytosol] + H+ [cytosol] + BIOT [cytosol]
   Genes: 1590_._206_._peg_._1049

81. ABC-type manganese permease complex, EC 3.6.3.35, 3.A.1.15.-, 7.2.2.c
   H2O [cytosol] + ATP [cytosol] + Mn2+ [extracellular] => ADP [cytosol] + Phosphate [cytosol] + Mn2+ [cytosol] + H+ [cytosol]
   Genes: 1590_._206_._peg_._1857 and 1590_._206_._peg_._1858 and 1590_._206_._peg_._1859

82. O2 transport via diffusion
   O2 [extracellular] <=> O2 [cytosol]

83. Dipeptide transport via ABC system (gly-glu)
   H2O [cytosol] + ATP [cytosol] + gly-glu-L [extracellular] => ADP [cytosol] + Phosphate [cytosol] + H+ [cytosol] + gly-glu-L [cytosol]
   Genes: 1590_._206_._peg_._2035 or 1590_._206_._peg_._2033 or 1590_._206_._peg_._2034 or (1590_._206_._peg_._2031 or 1590_._206_._peg_._2355 or 1590_._206_._peg_._550 or 1590_._206_._peg_._783 or 1590_._206_._peg_._844 or 1590_._206_._peg_._936 or 1590_._206_._peg_._937)

84. oligopeptide-transporting ATPase, EC 3.6.3.23, 3.A.1.5.-
   H2O [cytosol] + ATP [cytosol] + Ala-Gln [extracellular] => ADP [cytosol] + Phosphate [cytosol] + H+ [cytosol] + Ala-Gln [cytosol]
   Genes: 1590_._206_._peg_._2035 or 1590_._206_._peg_._2033 or 1590_._206_._peg_._2034 or (1590_._206_._peg_._2031 or 1590_._206_._peg_._2355 or 1590_._206_._peg_._550 or 1590_._206_._peg_._783 or 1590_._206_._peg_._844 or 1590_._206_._peg_._936 or 1590_._206_._peg_._937)

85. Uracil permease, EC 2.A.40.-.-
   H+ [extracellular] + Uracil [extracellular] <=> H+ [cytosol] + Uracil [cytosol]
   Genes: 1590_._206_._peg_._2098 or 1590_._206_._peg_._1509

86. ATP phosphohydrolase (polar-amino-acid-importing), EC 3.6.3.21, 7.4.2.1
   H2O [cytosol] + ATP [cytosol] + L-Glutamine [extracellular] => ADP [cytosol] + Phosphate [cytosol] + L-Glutamine [cytosol] + H+ [cytosol]
   Genes: 1590_._206_._peg_._1680

87. Dipeptide transport via ABC system (met-ala), EC 3.A.1.5.-
   H2O [cytosol] + ATP [cytosol] + met-L-ala-L [extracellular] => ADP [cytosol] + Phosphate [cytosol] + H+ [cytosol] + met-L-ala-L [cytosol]
   Genes: 1590_._206_._peg_._2035 or 1590_._206_._peg_._2033 or 1590_._206_._peg_._2034 or (1590_._206_._peg_._2031 or 1590_._206_._peg_._2355 or 1590_._206_._peg_._550 or 1590_._206_._peg_._783 or 1590_._206_._peg_._844 or 1590_._206_._peg_._936 or 1590_._206_._peg_._937)

88. Dipeptide transport via ABC system (gly-asn), EC 3.A.1.5.-
   H2O [cytosol] + ATP [cytosol] + gly-asn-L [extracellular] => ADP [cytosol] + Phosphate [cytosol] + H+ [cytosol] + gly-asn-L [cytosol]
   Genes: 1590_._206_._peg_._2035 or 1590_._206_._peg_._2033 or 1590_._206_._peg_._2034 or (1590_._206_._peg_._2031 or 1590_._206_._peg_._2355 or 1590_._206_._peg_._550 or 1590_._206_._peg_._783 or 1590_._206_._peg_._844 or 1590_._206_._peg_._936 or 1590_._206_._peg_._937)

89. Potassium uptake, EC 1.A.1.-.-
   K+ [extracellular] <=> K+ [cytosol]
   Genes: 1590_._206_._peg_._1600

90. oligopeptide-transporting ATPase, EC 3.6.3.23, 3.A.1.5.-
   H2O [cytosol] + ATP [cytosol] + Ala-His [extracellular] => ADP [cytosol] + Phosphate [cytosol] + H+ [cytosol] + Ala-His [cytosol]
   Genes: 1590_._206_._peg_._2035 or 1590_._206_._peg_._2033 or 1590_._206_._peg_._2034 or (1590_._206_._peg_._2031 or 1590_._206_._peg_._2355 or 1590_._206_._peg_._550 or 1590_._206_._peg_._783 or 1590_._206_._peg_._844 or 1590_._206_._peg_._936 or 1590_._206_._peg_._937)

91. thiamine transport via ABC system, EC 7.6.2.p
   H2O [cytosol] + ATP [cytosol] + Thiamin [extracellular] => ADP [cytosol] + Phosphate [cytosol] + H+ [cytosol] + Thiamin [cytosol]
   Genes: 1590_._206_._peg_._951 and 1590_._206_._peg_._952

92. CO2 transporter via diffusion
   CO2 [extracellular] <=> CO2 [cytosol]

93. ATP-dependent permease AUS1
   Lanosterol [extracellular] => Lanosterol [cytosol]

94. Octadecanoate transport via proton symport
   H+ [extracellular] + ocdca [extracellular] => H+ [cytosol] + ocdca [cytosol]

95. calcium transport in/out via proton antiporter, EC 2.A.19.-.-
   Ca2+ [extracellular] + H+ [cytosol] => Ca2+ [cytosol] + H+ [extracellular]

96. Branched chain amino acid:H+ symporter (Isoleucine)
   H+ [extracellular] + L-Isoleucine [extracellular] => H+ [cytosol] + L-Isoleucine [cytosol]

97. sulfate transport in via proton symport, EC 2.A.53.-.-
   Sulfate [extracellular] + H+ [extracellular] => Sulfate [cytosol] + H+ [cytosol]

98. Menaquinone transport
   Menaquinone 7 [extracellular] => Menaquinone 7 [cytosol]

99. chlorideion transport out via diffusion
   Cl- [extracellular] => Cl- [cytosol]

100. spermidine transport via ABC system, EC 3.6.3.31
   H2O [cytosol] + ATP [cytosol] + Spermidine [extracellular] => ADP [cytosol] + Phosphate [cytosol] + H+ [cytosol] + Spermidine [cytosol]

101. folate transport via proton simport
   H+ [extracellular] + Folate [extracellular] => H+ [cytosol] + Folate [cytosol]

102. L-valine transport in via proton symport
   H+ [extracellular] + L-Valine [extracellular] => H+ [cytosol] + L-Valine [cytosol]

103. Heme transport via ABC system
   H2O [cytosol] + ATP [cytosol] + Heme [extracellular] => ADP [cytosol] + Phosphate [cytosol] + Heme [cytosol] + H+ [cytosol]

104. Pantothenate sodium symporter
   PAN [extracellular] + Na+ [extracellular] => PAN [cytosol] + Na+ [cytosol]

105. NMN permease
   Nicotinamide ribonucleotide [extracellular] => Nicotinamide ribonucleotide [cytosol]

106. Copper transport via ABC system
   H2O [cytosol] + ATP [cytosol] + Cu2+ [extracellular] => ADP [cytosol] + Phosphate [cytosol] + Cu2+ [cytosol] + H+ [cytosol]
   Genes: 1590_._206_._peg_._2062 or 1590_._206_._peg_._2090 or 1590_._206_._peg_._2439

107. Copper-transporting ATPase, EC 3.6.3.-, 3.6.3.4, 3.A.3.-.-
   H2O [cytosol] + ATP [cytosol] + Cu2+ [cytosol] => ADP [cytosol] + Phosphate [cytosol] + Cu2+ [extracellular] + H+ [cytosol]
   Genes: 1590_._206_._peg_._2062 or 1590_._206_._peg_._2090 or 1590_._206_._peg_._2439

108. Mg2+-importing ATPase, EC 3.6.3.2, 7.2.2.m
   H2O [cytosol] + ATP [cytosol] + Mg [extracellular] => ADP [cytosol] + Phosphate [cytosol] + H+ [cytosol] + Mg [cytosol]

109. magnesium transport in/out via permease (no H+), EC 1.A.35.-.-
   Mg [cytosol] <=> Mg [extracellular]
   Genes: 1590_._206_._peg_._2826 or 1590_._206_._peg_._771

Genes: 1590_._206_._peg_._1881, 1590_._206_._peg_._1053, 1590_._206_._peg_._1527, 1590_._206_._peg_._363, 1590_._206_._peg_._1055, 1590_._206_._peg_._1526, 1590_._206_._peg_._362, 1590_._206_._peg_._2062, 1590_._206_._peg_._2090, 1590_._206_._peg_._2439, 1590_._206_._peg_._1619, 1590_._206_._peg_._2070, 1590_._206_._peg_._426, 1590_._206_._peg_._2035, 1590_._206_._peg_._2033, 1590_._206_._peg_._2034, 1590_._206_._peg_._2031, 1590_._206_._peg_._2355, 1590_._206_._peg_._550, 1590_._206_._peg_._783, 1590_._206_._peg_._844, 1590_._206_._peg_._936, 1590_._206_._peg_._937, 1590_._206_._peg_._1686, 1590_._206_._peg_._1704, 1590_._206_._peg_._2207, 1590_._206_._peg_._2220, 1590_._206_._peg_._3066, 1590_._206_._peg_._55, 1590_._206_._peg_._2041, 1590_._206_._peg_._2211, 1590_._206_._peg_._2735, 1590_._206_._peg_._4, 1590_._206_._peg_._3, 1590_._206_._peg_._689, 1590_._206_._peg_._2247, 1590_._206_._peg_._964, 1590_._206_._peg_._966, 1590_._206_._peg_._2020, 1590_._206_._peg_._1064, 1590_._206_._peg_._111, 1590_._206_._peg_._581, 1590_._206_._peg_._582, 1590_._206_._peg_._585, 1590_._206_._peg_._595, 1590_._206_._peg_._583, 1590_._206_._peg_._584, 1590_._206_._peg_._1882, 1590_._206_._peg_._239, 1590_._206_._peg_._1150, 1590_._206_._peg_._3056, 1590_._206_._peg_._925, 1590_._206_._peg_._2237, 1590_._206_._peg_._2287, 1590_._206_._peg_._2238, 1590_._206_._peg_._1165, 1590_._206_._peg_._1044, 1590_._206_._peg_._1763, 1590_._206_._peg_._2390, 1590_._206_._peg_._1442, 1590_._206_._peg_._2500, 1590_._206_._peg_._1080, 1590_._206_._peg_._1081, 1590_._206_._peg_._1299, 1590_._206_._peg_._2098, 1590_._206_._peg_._490, 1590_._206_._peg_._2326, 1590_._206_._peg_._2328, 1590_._206_._peg_._1850, 1590_._206_._peg_._1862, 1590_._206_._peg_._812, 1590_._206_._peg_._2924, 1590_._206_._peg_._2920, 1590_._206_._peg_._2921, 1590_._206_._peg_._2926, 1590_._206_._peg_._2925, 1590_._206_._peg_._429, 1590_._206_._peg_._1788, 1590_._206_._peg_._1098, 1590_._206_._peg_._2254, 1590_._206_._peg_._682, 1590_._206_._peg_._1328, 1590_._206_._peg_._1380, 1590_._206_._peg_._1701, 1590_._206_._peg_._740, 1590_._206_._peg_._141, 1590_._206_._peg_._142, 1590_._206_._peg_._143, 1590_._206_._peg_._144, 1590_._206_._peg_._2480, 1590_._206_._peg_._625, 1590_._206_._peg_._992, 1590_._206_._peg_._993, 1590_._206_._peg_._2826, 1590_._206_._peg_._771, 1590_._206_._peg_._3080, 1590_._206_._peg_._985, 1590_._206_._peg_._986, 1590_._206_._peg_._2332, 1590_._206_._peg_._1297, 1590_._206_._peg_._1654, 1590_._206_._peg_._1049, 1590_._206_._peg_._1857, 1590_._206_._peg_._1858, 1590_._206_._peg_._1859, 1590_._206_._peg_._1509, 1590_._206_._peg_._1680, 1590_._206_._peg_._1600, 1590_._206_._peg_._951, 1590_._206_._peg_._952, 1590_._206_._peg_._1003, 1590_._206_._peg_._1122, 1590_._206_._peg_._1126, 1590_._206_._peg_._1904, 1590_._206_._peg_._2202, 1590_._206_._peg_._2465, 1590_._206_._peg_._56, 1590_._206_._peg_._728, 1590_._206_._peg_._1236, 1590_._206_._peg_._54, 1590_._206_._peg_._1235, 1590_._206_._peg_._2466

Subsystem: Transport